heme b biosynthesis IV (Gram-positive bacteria) in Ectocarpus
Subsystem of 16bestgem Ectocarpus sp7, a genome-scale metabolic model of Ectocarpus. It holds 3 reactions and 11 genes.

1. Uroporphyrinogen-III carboxy-lyase
   uroporphyrinogen-III + 4 H+ → coproporphyrinogen III + 4 CO2  (cytosol)
   Genes: (Ec_24_000650_1) or (Ec_24_000620_1) or (Ec_01_000360_1) or (Ec_25_002760_1)

2. RXN-17517
   coproporphyrinogen III + 3 dioxygen → coproporphyrin III + 3 hydrogen peroxide  (cytosol)
   Genes: (Ec_25_003100_1) or (Ec_12_002415_1)

3. RXN-17518
   coproporphyrin III + Fe2+ → Fe-coproporphyrin III + 2 H+  (cytosol)
   Genes: (Ec_10_001650_1 and Ec_10_001640_1) or (Ec_01_005360_1) or (Ec_19_001685_1 and Ec_19_001690_1)

Genes: Ec_25_003100_1, Ec_12_002415_1, Ec_10_001650_1, Ec_10_001640_1, Ec_01_005360_1, Ec_19_001685_1, Ec_19_001690_1, Ec_24_000650_1, Ec_24_000620_1, Ec_01_000360_1, Ec_25_002760_1